Cardiolipin Biosynthesis CL(i-12:0/i-12:0/18:0/21:0) (SMP0375933)

Organism: Homo sapiens
Category: Metabolite Pathway / Metabolic

Description:
Cardiolipin (CL) is an important component of the inner mitochondrial membrane where it constitutes about 20% of the total lipid composition. It is essential for the optimal function of numerous enzymes that are involved in mitochondrial energy metabolism (Wikipedia). Cardiolipin biosynthesis occurs mainly in the mitochondria, but there also exists an alternative synthesis route for CDP-diacylglycerol that takes place in the endoplasmic reticulum. This second route may supplement this pathway. All membrane-localized enzymes are coloured dark green in the image. First, dihydroxyacetone phosphate (or glycerone phosphate) from glycolysis is used by the cytosolic enzyme glycerol-3-phosphate dehydrogenase [NAD(+)] to synthesize sn-glycerol 3-phosphate. Second, the mitochondrial outer membrane enzyme glycerol-3-phosphate acyltransferase esterifies an acyl-group to the sn-1 position of sn-glycerol 3-phosphate to form 1-acyl-sn-glycerol 3-phosphate (lysophosphatidic acid or LPA). Third, the enzyme 1-acyl-sn-glycerol-3-phosphate acyltransferase converts LPA into phosphatidic acid (PA or 1,2-diacyl-sn-glycerol 3-phosphate) by esterifying an acyl-group to the sn-2 position of the glycerol backbone. PA is then transferred to the inner mitochondrial membrane to continue cardiolipin synthesis. Fourth, magnesium-dependent phosphatidate cytidylyltransferase catalyzes the conversion of PA into CDP-diacylglycerol. Fifth, CDP-diacylglycerol--glycerol-3-phosphate 3-phosphatidyltransferase synthesizes phosphatidylglycerophosphate (PGP). Sixth, phosphatidylglycerophosphatase and protein-tyrosine phosphatase dephosphorylates PGP to form phosphatidylglycerol (PG). Last, cardiolipin synthase catalyzes the synthesis of cardiolipin by transferring a phosphatidyl group from a second CDP-diacylglycerol to PG. It requires a divalent metal cation cofactor.

Reactions among these elements:
1. Dihydroxyacetone phosphate + NADH => Glycerol 3-phosphate + NAD; catalyst: Glycerol-3-phosphate dehydrogenase [NAD(+)], cytoplasmic (GPD1)
2. Isododecanoyl-CoA + Glycerol 3-phosphate => Coenzyme A + LysoPA(i-12:0/0:0); catalyst: Glycerol-3-phosphate acyltransferase (GPAM)
3. LysoPA(i-12:0/0:0) + Isododecanoyl-CoA => PA(i-12:0/i-12:0) + Coenzyme A; catalyst: 1-Acyl-sn-glycerol-3-phosphate acyltransferase epsilon (AGPAT5)
4. Cytidine triphosphate + PA(i-12:0/i-12:0) => Pyrophosphate + CDP-DG(i-12:0/i-12:0); catalyst: Phosphatidate cytidylyltransferase 2 (CDS2)
5. CDP-DG(i-12:0/i-12:0) + Glycerol 3-phosphate => PGP(i-12:0/i-12:0) + Cytidine monophosphate; catalyst: CDP-diacylglycerol--glycerol-3-phosphate 3-phosphatidyltransferase, mitochondrial (PGS1)

Proteins:
Glycerol-3-phosphate dehydrogenase [NAD(+)], cytoplasmic (GPD1, P21695); 1-Acyl-sn-glycerol-3-phosphate acyltransferase epsilon (AGPAT5, Q9NUQ2); Phosphatidate cytidylyltransferase 2 (CDS2, O95674); CDP-diacylglycerol--glycerol-3-phosphate 3-phosphatidyltransferase, mitochondrial (PGS1, Q32NB8); Phosphatidylglycerophosphatase and protein-tyrosine phosphatase 1 (PTPMT1, Q8WUK0); Cardiolipin synthase (CRLS1, Q9UJA2); Glycerol-3-phosphate acyltransferase

Genes in the diagram:
GPAM

Metabolites:
CDP-DG(i-12:0/i-12:0); Coenzyme A; Cytidine monophosphate; Cytidine triphosphate; Dihydroxyacetone phosphate; Glycerol 3-phosphate; Hydrogen Ion; Isododecanoyl-CoA; LysoPA(i-12:0/0:0); NAD; NADH; PA(i-12:0/i-12:0); PG(16:0/16:0); PGP(i-12:0/i-12:0); Phosphate; Pyrophosphate; Water

References:
PMID 16678169, PMID 21173190, PMID 22409430, PMID 18238778, PMID 16460752, PMID 24549054, PMID 7772607, PMID 14702039, PMID 17974005